One subsystem of AGORA2 Campylobacter coli H8, a genome-scale metabolic model of Campylobacter coli H8, version 2.01: 11 reactions and 12 genes.

1. acyl-carrier protein synthase, EC 2.7.8.7
   apoprotein + CoA -> acyl carrier protein + H+ + adenosine 3,5-bismonophosphate(4-)  (cytosol)

2. 2 dehydropantoate formaldehyde lyase 3 methyl 2 oxobutanoate forming
   2-Dehydropantoate <-> 3-methyl-2-oxobutanoate + formaldehyde  (cytosol)
   Genes: CCO93_RS07735

3. 3-methyl-2-oxobutanoate hydroxymethyltransferase, EC 2.1.2.11
   3-methyl-2-oxobutanoate + H2O + 5,10-Methylenetetrahydrofolate -> 2-Dehydropantoate + 5,6,7,8-Tetrahydrofolate  (cytosol)
   Genes: (WP_002783229.1 or CCO93_RS05495) or CCO93_RS07735

4. 2 dehydropantoate 2 reductase, EC 1.1.1.169
   2-Dehydropantoate + H+ + NADPH <-> NADP+ + (R)-Pantoate  (cytosol)
   Genes: CCO93_RS06870 or WP_002806714.1

5. pantothenate synthase, EC 6.3.2.1
   beta-alanine + ATP + (R)-Pantoate -> AMP + H+ + (R)-Pantothenate + Diphosphate  (cytosol)
   Genes: CCO93_RS05500 or panC

6. Pantothenate Kinase, EC 2.7.1.33
   ATP + (R)-Pantothenate -> D-4-Phosphopantothenate + ADP + H+  (cytosol)
   Genes: CCO93_RS05010

7. Phosphopantothenate-Cysteine Ligase, EC 6.3.2.-, 6.3.2.5
   D-4-Phosphopantothenate + ATP + L-cysteine -> N-((R)-4-Phosphopantothenoyl)-L-cysteine + AMP + H+ + Diphosphate  (cytosol)
   Genes: CCO93_RS02290

8. Phosphopantothenoylcysteine Decarboxylase, EC 4.1.1.36
   N-((R)-4-Phosphopantothenoyl)-L-cysteine + H+ -> CO2 + Pantetheine 4-phosphate  (cytosol)
   Genes: CCO93_RS02290 and CCO93_RS02290

9. Phosphopantetheine Adenylyltransferase (Ec 2.7.7.3)
   ATP + H+ + Pantetheine 4-phosphate -> Dephospho-CoA + Diphosphate  (cytosol)
   Genes: CCO93_RS01860

10. Dephospho Coenzyme A Kinase, EC 2.7.1.24
   ATP + Dephospho-CoA -> ADP + CoA + H+  (cytosol)
   Genes: CCO93_RS03760 or WP_002795330.1

11. (R)-4-Phosphopantothenate:L-Cysteine Ligase Ec:6.3.2.5
   D-4-Phosphopantothenate + CTP + L-cysteine -> N-((R)-4-Phosphopantothenoyl)-L-cysteine + CMP + H+ + Diphosphate  (cytosol)
   Genes: CCO93_RS02290

Genes: CCO93_RS07735, CCO93_RS03760, WP_002795330.1, CCO93_RS06870, WP_002806714.1, WP_002783229.1, CCO93_RS05495, CCO93_RS05500, panC, CCO93_RS05010, CCO93_RS02290, CCO93_RS01860

Subsystem: CoA synthesis